De Novo Triacylglycerol Biosynthesis TG(16:0/i-17:0/20:3(5Z,8Z,11Z)) (SMP0085761, PW086780)

Organism: Caenorhabditis elegans
Category: Metabolite Pathway / Metabolic

Description
A triglyceride (TG, triacylglycerol, TAG, or triacylglyceride) is an ester derived from glycerol and three fatty acids. Triglycerides are the main constituents of body fat in humans and other animals, as well as vegetable fat (Wikipedia). De novo biosynthesis of triglycerides is also known as the phosphatidic acid pathway. All membrane-localized enzymes are coloured dark green in the image. First, dihydroxyacetone phosphate (or glycerone phosphate) from glycolysis is used by the cytoplasmic enzyme glycerol-3-phosphate dehydrogenase [NAD(+)] to synthesize sn-glycerol 3-phosphate. Second, the mitochondrial outer membrane enzyme glycerol-3-phosphate acyltransferase esterifies an acyl-group to the sn-1 position of sn-glycerol 3-phosphate to form 1-acyl-sn-glycerol 3-phosphate (lysophosphatidic acid or LPA). The next three steps are localized to the endoplasmic reticulum membrane. The enzyme 1-acyl-sn-glycerol-3-phosphate acyltransferase converts LPA into phosphatidic acid (1,2-diacyl-sn-glycerol 3-phosphate) by esterifying an acyl-group to the sn-2 position of the glycerol backbone. Next, phosphatidate phosphatase catalyzes the conversion of phosphatidic acid into diacylglycerol. Last, the enzyme diacylglycerol O-acyltransferase synthesizes triacylglycerol from diacylglycerol and a fatty acyl-CoA.

Reactions and transport
1. NADH + Dihydroxyacetone phosphate + Hydrogen Ion => NAD + Glycerol 3-phosphate; enzyme: Glycerol-3-phosphate dehydrogenase [NAD(+)], cytoplasmic (gpdh-2)
2. Palmityl-CoA + Glycerol 3-phosphate => Coenzyme A + LPA(16:0/0:0); enzyme: Probable glycerol-3-phosphate acyltransferase, mitochondrial (acl-6)
3. Transport: LPA(16:0/0:0) [Mitochondrial Outer Membrane] => LPA(16:0/0:0) [Endoplasmic Reticulum Membrane]
4. Isoheptadecanoyl-CoA + LPA(16:0/0:0) => Coenzyme A + PA(16:0/i-17:0); enzyme: Putative 1-acyl-sn-glycerol-3-phosphate acyltransferase acl-1 (acl-1)
5. Water + PA(16:0/i-17:0) => DG(16:0/i-17:0/0:0) + Phosphate; enzyme: LiPIN (Mammalian lipodystrophy associated) homolog (lpin-1)
6. DG(16:0/i-17:0/0:0) + Meadoyl-CoA => Coenzyme A + TG(16:0/i-17:0/20:3(5Z,8Z,11Z)); enzyme: O-acyltransferase (mboa-2)

Linked pathways
Glycolysis via Dihydroxyacetone phosphate

Proteins
Probable glycerol-3-phosphate dehydrogenase 2 (gpdh-2, P34517); O-acyltransferase (mboa-2, Q9NCE1); LiPIN (Mammalian lipodystrophy associated) homolog (lpin-1, Q9XXT5); Putative 1-acyl-sn-glycerol-3-phosphate acyltransferase acl-1 (acl-1, Q93841); Probable glycerol-3-phosphate acyltransferase, mitochondrial (acl-6, Q22949)

Metabolites
Coenzyme A; DG(16:0/i-17:0/0:0); Dihydroxyacetone phosphate; Glycerol 3-phosphate; Hydrogen Ion; Isoheptadecanoyl-CoA; LPA(16:0/0:0); Meadoyl-CoA; NAD; NADH; PA(16:0/i-17:0); Palmityl-CoA; Phosphate; TG(16:0/i-17:0/20:3(5Z,8Z,11Z)); Water

References
PMID 8944226, PMID 28978773, PMID 26121959, PMID 7906398, PMID 9851916, PMID 11171173